ethylene biosynthesis II (microbes) in an organism or community that the file does not name
Subsystem of SGB_006 (petemeng/metagenomics-best-practices), a genome-scale metabolic model of an organism or community that the file does not name. It holds 7 reactions and 3 genes.

1. L-Glutamate 5-semialdehyde:NAD+ oxidoreductase (rxn00183_c0), EC 1.2.1.88
   H2O + NAD + L-Glutamate5-semialdehyde => 2 H+ + NADH + L-Glutamate  (cytosol)
   Genes: SGB_006__k141_18916_3 or SGB_006__k141_37182_3 or SGB_006__k141_39141_5
   KEGG R00245; MetaNetX MNXR103352

2. L-glutamate 5-semialdehyde dehydratase (spontaneous) (rxn02374_c0)
   L-Glutamate5-semialdehyde => H2O + H+ + 1-Pyrroline-5-carboxylate  (cytosol)
   KEGG R03314; MetaNetX MNXR99897

3. (S)-1-pyrroline-5-carboxylate:NAD+ oxidoreductase (rxn00503_c0), EC 1.2.1.88
   2 H2O + NAD + 1-Pyrroline-5-carboxylate => H+ + NADH + L-Glutamate  (cytosol)
   Genes: SGB_006__k141_18916_3 or SGB_006__k141_37182_3 or SGB_006__k141_39141_5
   KEGG R00707; MetaNetX MNXR102301

4. (S)-1-pyrroline-5-carboxylate:NADP+ oxidoreductase (rxn00504_c0), EC 1.2.1.88
   2 H2O + NADP + 1-Pyrroline-5-carboxylate => H+ + NADPH + L-Glutamate  (cytosol)
   Genes: SGB_006__k141_18916_3 or SGB_006__k141_37182_3 or SGB_006__k141_39141_5
   KEGG R00708; MetaNetX MNXR106651

5. L-1-Pyrroline-3-hydroxy-5-carboxylate:NAD+ oxidoreductase (rxn03071_c0), EC 1.2.1.88
   2 H2O + NAD + 3-Hydroxy-L-1-pyrroline-5-carboxylate <=> H+ + NADH + 4-Hydroxy-L-glutamate  (cytosol)
   Genes: SGB_006__k141_18916_3 or SGB_006__k141_37182_3 or SGB_006__k141_39141_5

6. L-1-Pyrroline-3-hydroxy-5-carboxylate:NADP+ oxidoreductase (rxn03072_c0), EC 1.2.1.88
   2 H2O + NADP + 3-Hydroxy-L-1-pyrroline-5-carboxylate <=> H+ + NADPH + 4-Hydroxy-L-glutamate  (cytosol)
   Genes: SGB_006__k141_18916_3 or SGB_006__k141_37182_3 or SGB_006__k141_39141_5

7. L-erythro-4-Hydroxyglutamate:NAD+ oxidoreductase (rxn03424_c0), EC 1.2.1.88
   2 H+ + NADH + 4-Hydroxy-L-glutamate <=> H2O + NAD + L-4-Hydroxyglutamatesemialdehyde  (cytosol)
   Genes: SGB_006__k141_18916_3 or SGB_006__k141_37182_3 or SGB_006__k141_39141_5